BC (cumbof/muODE): propanoyl CoA degradation I
Organism: an organism or community that the file does not name
4 reactions and 4 genes.

reaction | equation | compartment | EC | gene rule | PMID
(R)-Methylmalonyl-CoA CoA-carbonylmutase | L-methylmalonyl-CoA <-> Succinyl-CoA | cytosol | 5.4.99.2 | CP022412_2_3601 | -
Propanoyl-CoA:carbon-dioxide ligase (ADP-forming) | ATP + H2CO3 + Propionyl-CoA -> H+ + ADP + Phosphate + D-methylmalonyl-CoA | cytosol | 6.4.1.3 | CP022412_2_3059 or CP022412_2_3277 or CP022412_2_3464 | -
Methylmalonyl-CoA epimerase | L-methylmalonyl-CoA <-> D-methylmalonyl-CoA | cytosol | 5.1.99.1 | - | -
butanoyl-CoA:carbon-dioxide ligase (ADP-forming) | 4 H+ + ATP + H2CO3 + Butyryl-CoA -> ADP + Phosphate + Ethylmalonyl-CoA | cytosol | 6.4.1.3 | CP022412_2_3059 or CP022412_2_3277 or CP022412_2_3464 | -

Genes: CP022412_2_3601, CP022412_2_3059, CP022412_2_3277, CP022412_2_3464